Reactions with no subsystem in Haliscomenobacter hydrossis (strain ATCC 27775 / DSM 1100 / LMG 10767 / O) (part 5 of 7)
Subsystem of Path2Models BMID000000141125, a genome-scale metabolic model of Haliscomenobacter hydrossis (strain ATCC 27775 / DSM 1100 / LMG 10767 / O). It holds 925 reactions and 830 genes.

- pyruvate + 2-Hydroxyethyl-ThPP ⇌ H(+) + 2-acetyllactate + Thiamine diphosphate in the intracellular. 2-Acetolactate pyruvate-lyase (carboxylating) (EC 2.2.1.6), encoded by Halhy_6524 or Halhy_6525.
- H(+) + 4-methyl-2-oxopentanoate + an [apo BCAA dehydrogenase E2 protein] N6-lipoyl-L-lysine ⇌ a [apo BCAA dehydrogenase E2 protein] N6-S-[3-methylbutanoyl]dihydrolipoyl-L-lysine + CO(2) in the intracellular. MNXR61998_i (EC 1.2.4.4), encoded by MetaCyc_GI21_4163_MONOMER.
- 2-Hydroxymuconate semialdehyde + CO(2) ⇌ H(+) + H(+) + 2-hydroxy-5-carboxymuconate-6-semialdehyde in the intracellular. MNXR62231_i, no gene assigned.
- H(+) + 2-hydroxy-5-carboxymuconate-6-semialdehyde ⇌ 3,4-dihydroxybenzoate + dioxygen in the intracellular. MNXR21085_i, no gene assigned.
- dioxygen + xylitol ⇌ hydrogen peroxide + alpha-D-xylose in the intracellular. xylitol:oxygen oxidoreductase (EC 1.1.3.41), encoded by MetaCyc_GI21_6073_MONOMER.
- dioxygen + polyol ⇌ hydrogen peroxide + an aldose in the intracellular. MNXR63840_i (EC 1.1.3.41), encoded by MetaCyc_GI21_6073_MONOMER.
- 2 H(+) + 2 superoxide ⇌ hydrogen peroxide + dioxygen in the intracellular. superoxide:superoxide oxidoreductase (EC 1.15.1.1), encoded by MetaCyc_GI21_185_MONOMER or MetaCyc_GI21_1400_MONOMER or MetaCyc_GI21_3864_MONOMER.
- 2 H(+) + dioxygen + L-tryptophan zwitterion ⇌ N-formylkynurenine in the intracellular. MNXR37809_i (EC 1.13.11.11, 1.13.11.52), no gene assigned.
- H2O + N-formylkynurenine ⇌ 3 H(+) + L-kynurenine zwitterion + formate in the intracellular. MNXR37029_i (EC 3.5.1.9), encoded by MetaCyc_GI21_3151_MONOMER.
- H(+) + N(2)-formyl-N(1)-(5-phospho-D-ribosyl)glycinamide(2-) + ADP + phosphate ⇌ ATP + formate + N(1)-(5-phospho-D-ribosyl)glycinamide(1-) in the intracellular. glycinamide ribonucleotide transformylase (EC 2.1.2.-), no gene assigned.
- H2O + GTP ⇌ H(+) + formate + 7,8-dihydroneopterin 3'-triphosphate(4-) in the intracellular. GTP 7,8-8,9-dihydrolase (EC 3.5.4.16), encoded by MetaCyc_GI21_849_MONOMER.
- 5,6,7,8-tetrahydrobiopterin + dioxygen + L-phenylalanine ⇌ 4a-hydroxytetrahydrobiopterin + L-tyrosine zwitterion in the intracellular. L-phenylalanine,tetrahydrobiopterin:oxygen oxidoreductase(4-hydroxylating) (EC 1.14.16.1), no gene assigned.
- 4a-hydroxytetrahydrobiopterin ⇌ H2O + 7,8-dihydrobiopterin in the intracellular. MNXR37718_i (EC 4.2.1.96), encoded by MetaCyc_GI21_3150_MONOMER.
- 5,6,7,8-tetrahydrobiopterin + NAD(+) ⇌ H(+) + NADH(2-) + 7,8-dihydrobiopterin in the intracellular. MNXR37719_i (EC 1.5.1.-), no gene assigned.
- H(+) + NADH(2-) + a trans hex-2-enoyl-[acp] ⇌ a hexanoyl-[acp] + NAD(+) in the intracellular. MNXR23949_i (EC 1.3.1.9), no gene assigned.
- H(+) + NADH(2-) + a trans dodec-2-enoyl-[acp] ⇌ a dodecanoyl-[acp] + NAD(+) in the intracellular. MNXR23952_i (EC 1.3.1.9), no gene assigned.
- H(+) + NADH(2-) + a trans-2-enoyl-[acyl-carrier protein] ⇌ NAD(+) + acyl-[acyl-carrier protein] in the intracellular. acyl-[acyl-carrier-protein]:NAD+ oxidoreductase (EC 1.3.1.9), encoded by MetaCyc_GI21_4553_MONOMER.
- H(+) + a reduced 2[4Fe-4s] ferredoxin + NAD(+) ⇌ NADH(2-) + an oxidized 2[4Fe-4s] ferredoxin in the intracellular. MNXR22092_i (EC 1.18.1.3), encoded by MetaCyc_GI21_2504_MONOMER or MetaCyc_GI21_4220_MONOMER or MetaCyc_GI21_4475_MONOMER.
- H(+) + 2 a reduced [2Fe-2S] ferredoxin + NAD(+) ⇌ NADH(2-) + 2 an oxidized [2Fe-2S] ferredoxin in the intracellular. MNXR20352_i (EC 1.18.1.3), encoded by MetaCyc_GI21_2504_MONOMER or MetaCyc_GI21_4220_MONOMER or MetaCyc_GI21_4475_MONOMER.
- H(+) + NADH(2-) + D-tagaturonate ⇌ D-altronate + NAD(+) in the intracellular. MNXR4977_i (EC 1.1.1.58), encoded by MetaCyc_GI21_4436_MONOMER.
- H(+) + NADH(2-) + 3-dehydro-2-deoxy-D-gluconate ⇌ 2-deoxy-D-gluconate + NAD(+) in the intracellular. R04049 (EC 1.1.1.125), encoded by MetaCyc_GI21_4419_MONOMER.
- H(+) + NADH(2-) + 3-methylthiopropanal ⇌ 3-methylthiopropanol + NAD(+) in the intracellular. MNXR22914_i (EC 1.1.1.1), encoded by MetaCyc_GI21_4146_MONOMER.
- H(+) + NADH(2-) + 3-methoxy-4-hydroxyphenylglycolaldehyde ⇌ 3-methoxy-4-hydroxyphenylglycol + NAD(+) in the intracellular. MNXR21100_i (EC 1.1.1.1), encoded by MetaCyc_GI21_4146_MONOMER.
- phytol + NAD(+) ⇌ phytenal: C20H38O + NADH(2-) + H(+) in the intracellular. RXN66-478, encoded by MetaCyc_GI21_4146_MONOMER.
- H(+) + NADH(2-) + 3-methylbutanal ⇌ isoamylol + NAD(+) in the intracellular. 3-Methylbutanol:NAD(P) oxidoreductase (EC 1.1.1.1, 1.1.1.265), encoded by MetaCyc_GI21_4146_MONOMER.
- H(+) + NADH(2-) + 3-indoleglycolaldehyde ⇌ NAD(+) + indole-3-glycol in the intracellular. MNXR22689_i (EC 1.1.1.1), encoded by MetaCyc_GI21_4146_MONOMER.
- H(+) + NADH(2-) + 2-methylbutanal ⇌ 2-methylbutan-1-ol + NAD(+) in the intracellular. MNXR22908_i (EC 1.1.1.1), encoded by MetaCyc_GI21_4146_MONOMER.
- H2O + octanal + NAD(+) ⇌ 2 H(+) + NADH(2-) + octanoate in the intracellular. MNXR20704_i (EC 1.2.1.3), encoded by MetaCyc_GI21_4506_MONOMER or MetaCyc_GI21_4160_MONOMER.
- H2O + fatty aldehyde + NAD(+) ⇌ H(+) + NADH(2-) + fatty acid anion in the intracellular. MNXR63220_i (EC 1.2.1.3), encoded by MetaCyc_GI21_4160_MONOMER.
- H2O + an acyl-homoserine lactone ⇌ homoserinium lactone + fatty acid anion in the intracellular. MNXR54793_i (EC 3.5.1.97), encoded by MetaCyc_GI21_6411_MONOMER or MetaCyc_GI21_6546_MONOMER.
- H2O + N-(3-oxohexanoyl)homoserine lactone ⇌ 3-oxohexanoate + homoserinium lactone in the intracellular. MNXR62137_i (EC 3.5.1.97), encoded by MetaCyc_GI21_6411_MONOMER or MetaCyc_GI21_6546_MONOMER.
- H2O + N-butyryl-L-homoserine lactone ⇌ homoserinium lactone + butyrate in the intracellular. MNXR62136_i (EC 3.5.1.97), encoded by MetaCyc_GI21_6411_MONOMER or MetaCyc_GI21_6546_MONOMER.
- H2O + AAI ⇌ 3-oxooctanoate + homoserinium lactone in the intracellular. MNXR62138_i (EC 3.5.1.97), encoded by MetaCyc_GI21_6411_MONOMER or MetaCyc_GI21_6546_MONOMER.
- H2O + N-(3-oxododecanoyl)homoserine lactone ⇌ homoserinium lactone + 3-oxododecanoate in the intracellular. MNXR20810_i (EC 3.5.1.97), encoded by MetaCyc_GI21_6411_MONOMER or MetaCyc_GI21_6546_MONOMER.
- H2O + VAI-2 ⇌ homoserinium lactone + octanoate in the intracellular. MNXR20813_i (EC 3.5.1.97), no gene assigned.
- H2O + HAI-1 ⇌ homoserinium lactone + (R)-3-hydroxybutanoate in the intracellular. MNXR20809_i (EC 3.5.1.97), no gene assigned.
- diphosphate(3-) + AMP + octanoyl-CoA(4-) ⇌ CoA + ATP + octanoate in the intracellular. MNXR2041_i (EC 6.2.1.2, 6.2.1.3), no gene assigned.
- H2O + N-acyl-L-aspartic acid ⇌ L-aspartate(1-) + fatty acid anion in the intracellular. N-Acyl-L-aspartate amidohydrolase (EC 3.5.1.15), encoded by MetaCyc_GI21_1979_MONOMER or MetaCyc_GI21_4094_MONOMER or MetaCyc_GI21_5136_MONOMER.
- H(+) + fatty acid anion + phosphate ⇌ acyl monophosphate + H2O in the intracellular. Acyl phosphate phosphohydrolase (EC 3.6.1.7), encoded by MetaCyc_GI21_4386_MONOMER.
- H2O + monocarboxylic acid amide ⇌ H(+) + NH4(+) + fatty acid anion in the intracellular. Monocarboxylic acid amide amidohydrolase (EC 3.5.1.4), encoded by MetaCyc_GI21_45_MONOMER or MetaCyc_GI21_6202_MONOMER.
- H2O + N-acyl-D-glutamates(2-) ⇌ D-glutamate + fatty acid anion in the intracellular. N-Acyl-D-glutamate amidohydrolase (EC 3.5.1.82), encoded by MetaCyc_GI21_1369_MONOMER.
- H2O + acyl-CoA ⇌ H(+) + CoA + fatty acid anion in the intracellular. Acyl-CoA hydrolase (EC 3.1.2.18, 3.1.2.19, 3.1.2.20), encoded by MetaCyc_GI21_3780_MONOMER.
- H2O + aldehyde + NADP(+) ⇌ 2 H(+) + NADPH + fatty acid anion in the intracellular. aldehyde:NADP+ oxidoreductase (EC 1.2.1.4, 1.2.1.5), encoded by MetaCyc_GI21_4506_MONOMER or MetaCyc_GI21_1227_MONOMER.
- H2O + a N-acyl-D-amino acid ⇌ fatty acid anion + a D-amino acid in the intracellular. N-Acyl-D-amino acid amidohydrolase (EC 3.5.1.81), encoded by MetaCyc_GI21_918_MONOMER.
- diphosphate(3-) + AMP + acyl-CoA ⇌ CoA + ATP + fatty acid anion in the intracellular. Acid:CoA ligase (AMP-forming) (EC 6.2.1.2), encoded by MetaCyc_GI21_785_MONOMER.
- H(+) + S-adenosyl-L-homocysteine + H2O ⇌ NH4(+) + S-inosyl-L-homocysteine zwitterion in the intracellular. S-Adenosyl-L-homocysteine aminohydrolase (EC 3.5.4.28), encoded by MetaCyc_GI21_2426_MONOMER.
- 4 H(+) + H2O + 4 porphobilinogen(1-) ⇌ 4 H(+) + 4 NH4(+) + hydroxymethylbilane in the intracellular. MNXR37222_i (EC 2.5.1.61), encoded by MetaCyc_GI21_4754_MONOMER.
- H2O + uroporphyrinogen III(8-) ⇌ hydroxymethylbilane in the intracellular. MNXR32575_i (EC 4.2.1.75), encoded by MetaCyc_GI21_3615_MONOMER or MetaCyc_GI21_4755_MONOMER.
- NH4(+) + 2-oxobutanoate ⇌ L-homoserine zwitterion in the intracellular. MNXR5580_i (EC 4.4.1.1), encoded by MetaCyc_GI21_437_MONOMER or MetaCyc_GI21_4354_MONOMER.
- H2O + cystine zwitterion ⇌ NH4(+) + pyruvate + 3-disulfanyl-L-alanine zwitterion in the intracellular. MNXR37072_i (EC 4.4.1.-), encoded by MetaCyc_GI21_437_MONOMER or MetaCyc_GI21_4354_MONOMER.
- alpha-aminobutyric acid + H2O ⇌ 2-oxobutanoate + NH4(+) + 2 H(+) in the intracellular. RXN-14033, encoded by MetaCyc_GI21_437_MONOMER or MetaCyc_GI21_4354_MONOMER.
- H2O + a [protein]-L-arginine ⇌ NH4(+) + a [protein]-L-citrulline in the intracellular. MNXR49349_i (EC 3.5.3.15), encoded by MetaCyc_GI21_4461_MONOMER.
- pyruvate + hydroxylamine ⇌ H2O + pyruvate oxime in the intracellular. MNXR22557_i, no gene assigned.
- H(+) + pyruvate + isothiocyanic acid ⇌ H(+) + 3-mercaptopyruvate + hydrogen cyanide in the intracellular. 3-mercaptopyruvate:cyanide sulfurtransferase (EC 2.8.1.2), encoded by MetaCyc_GI21_175_MONOMER.
- H2O + (R)-4-hydroxymandelonitrile beta-D-glucoside ⇌ beta-D-glucose + hydrogen cyanide + 4-hydroxybenzaldehyde in the intracellular. MNXR63102_i (EC 3.2.1.21), encoded by MetaCyc_GI21_3962_MONOMER or MetaCyc_GI21_4679_MONOMER or MetaCyc_GI21_6532_MONOMER.
- H2O + a 1,3-β-D-glucan ⇌ beta-D-glucose + a 1,3-β-D-glucan in the intracellular. MNXR19767_i (EC 3.2.1.39), encoded by MetaCyc_GI21_699_MONOMER.
- beta-D-glucose + alpha-D-glucose ⇌ alpha,alpha-trehalose + H2O in the intracellular. MNXR13851_i (EC 3.2.1.28), encoded by MetaCyc_GI21_429_MONOMER.
- alpha,alpha-trehalose + linear maltodextrin ⇌ a maltooligosyl-trehalose in the intracellular. MNXR61690_i (EC 3.2.1.141), encoded by MetaCyc_GI21_243_MONOMER.
- linear maltodextrin ⇌ a maltooligosyl-trehalose in the intracellular. MNXR61837_i (EC 5.4.99.15), no gene assigned.
- beta-D-glucose + alpha-D-glucose 1-phosphate(2-) ⇌ beta-cellobiose + phosphate in the intracellular. MNXR37050_i (EC 2.4.1.20), no gene assigned.
- H2O + cellodextrin ⇌ beta-cellobiose in the intracellular. MNXR36908_i (EC 3.2.1.176, 3.2.1.91), encoded by MetaCyc_GI21_4963_MONOMER.
- H2O + maltotetraose ⇌ 2 beta-cellobiose in the intracellular. MNXR62577_i (EC 3.2.1.-, 3.2.1.91), encoded by MetaCyc_GI21_4963_MONOMER.
- 2 beta-D-glucose ⇌ beta-cellobiose + H2O in the intracellular. cellobiose glucohydrolase (EC 3.2.1.108, 3.2.1.21, 3.2.1.74), encoded by MetaCyc_GI21_3962_MONOMER or MetaCyc_GI21_4679_MONOMER or MetaCyc_GI21_6532_MONOMER.
- H2O + beta-melibiose ⇌ beta-D-glucose + alpha-D-galactose in the intracellular. MNXR20123_i (EC 3.2.1.22), encoded by MetaCyc_GI21_3787_MONOMER or MetaCyc_GI21_3165_MONOMER or MetaCyc_GI21_3167_MONOMER.
- beta-D-glucose + alpha-maltotetraose ⇌ alpha-maltotriose + beta-maltose in the intracellular. MNXR39730_i (EC 2.4.1.25), encoded by MetaCyc_GI21_46_MONOMER.
- linear maltodextrin + alpha-D-glucose ⇌ linear maltodextrin + beta-maltose in the intracellular. MNXR62566_i (EC 2.4.1.25), encoded by MetaCyc_GI21_46_MONOMER.
- linear maltodextrin + phosphate ⇌ linear maltodextrin + alpha-D-glucose 1-phosphate(2-) in the intracellular. 1,4-alpha-D-Glucan:orthophosphate alpha-D-glucosyltransferase (EC 2.4.1.1), encoded by MetaCyc_GI21_1182_MONOMER or MetaCyc_GI21_3559_MONOMER.
- starch + H2O ⇌ D-glucopyranose + linear maltodextrin + beta-maltose in the intracellular. MNXR62565_i (EC 3.2.1.-), encoded by MetaCyc_GI21_243_MONOMER.
- H2O + glycogen ⇌ linear maltodextrin in the intracellular. MNXR63227_i (EC 3.2.1.68), encoded by MetaCyc_GI21_2218_MONOMER.
- H2O + cyclomaltodextrin ⇌ linear maltodextrin in the intracellular. MNXR61910_i (EC 3.2.1.54), encoded by MetaCyc_GI21_5680_MONOMER.
- starch + H2O ⇌ glucose + beta-maltose in the intracellular. MNXR61672_i (EC 3.2.1.1), encoded by MetaCyc_GI21_243_MONOMER.
- H2O + a 1-6-α-D-glucan ⇌ a 1-6-α-D-glucan + beta-maltose in the intracellular. MNXR36903_i (EC 3.2.1.68), encoded by MetaCyc_GI21_2218_MONOMER.
- H2O + alpha-maltotriose ⇌ beta-maltose + alpha-D-glucose in the intracellular. MNXR39720_i (EC 3.2.1.20), encoded by MetaCyc_GI21_3788_MONOMER.
- H2O + nigerose ⇌ 2 alpha-D-glucose in the intracellular. MNXR14470_i (EC 3.2.1.-, 3.2.1.20, 3.2.1.3), encoded by MetaCyc_GI21_6861_MONOMER or MetaCyc_GI21_6862_MONOMER or MetaCyc_GI21_6870_MONOMER or MetaCyc_GI21_500_MONOMER or MetaCyc_GI21_695_MONOMER or MetaCyc_GI21_759_MONOMER or MetaCyc_GI21_1068_MONOMER or MetaCyc_GI21_1200_MONOMER or MetaCyc_GI21_2852_MONOMER or MetaCyc_GI21_3130_MONOMER or MetaCyc_GI21_3170_MONOMER or MetaCyc_GI21_3546_MONOMER or MetaCyc_GI21_4344_MONOMER or MetaCyc_GI21_4524_MONOMER or MetaCyc_GI21_5453_MONOMER or MetaCyc_GI21_5702_MONOMER or MetaCyc_GI21_6054_MONOMER or MetaCyc_GI21_6228_MONOMER or MetaCyc_GI21_6607_MONOMER.
- phosphate + alpha-D-glucose ⇌ alpha-D-glucose 1-phosphate(2-) + alpha-D-glucose in the intracellular. MNXR63885_i (EC 2.4.1.1), encoded by MetaCyc_GI21_1182_MONOMER or MetaCyc_GI21_3559_MONOMER.
- sucrose + alpha-D-glucose ⇌ keto-D-fructose + alpha-D-glucose in the intracellular. MNXR61874_i (EC 2.4.1.4), encoded by MetaCyc_GI21_251_MONOMER.
- D-glucopyranose ⇌ keto-D-fructose in the intracellular. MNXR61962_i (EC 5.3.1.5), encoded by MetaCyc_GI21_3351_MONOMER.
- H2O + 1(F)-beta-D-fructosylsucrose ⇌ keto-D-fructose + sucrose in the intracellular. MNXR63194_i (EC 3.2.1.80), encoded by MetaCyc_GI21_265_MONOMER.
- beta-D-glucose + keto-D-fructose ⇌ D-glucono-1,5-lactone + D-glucitol in the intracellular. MNXR19200_i (EC 1.1.99.28), encoded by MetaCyc_GI21_2255_MONOMER or MetaCyc_GI21_3684_MONOMER or MetaCyc_GI21_3851_MONOMER.
- H2O + raffinose ⇌ sucrose + alpha-D-galactose in the intracellular. MNXR6513_i (EC 3.2.1.-, 3.2.1.22), encoded by MetaCyc_GI21_3787_MONOMER.
- beta-D-galactose ⇌ alpha-D-galactose in the intracellular. MNXR8754_i (EC 5.1.3.3, 5.1.3.-), encoded by MetaCyc_GI21_4757_MONOMER or MetaCyc_GI21_219_MONOMER.
- stachyose + H2O ⇌ alpha-D-galactose + raffinose in the intracellular. MNXR21524_i (EC 3.2.1.22), encoded by MetaCyc_GI21_3787_MONOMER or MetaCyc_GI21_3165_MONOMER or MetaCyc_GI21_3167_MONOMER.
- A + alpha-D-galactose ⇌ H2O + alpha-D-galactoside in the intracellular. MNXR62547_i (EC 3.2.1.22), encoded by MetaCyc_GI21_3787_MONOMER or MetaCyc_GI21_3165_MONOMER or MetaCyc_GI21_3167_MONOMER.
- H(+) + alpha-D-galactose 1-phosphate(2-) + ADP ⇌ ATP + alpha-D-galactose in the intracellular. MNXR20373_i (EC 2.7.1.6), encoded by MetaCyc_GI21_6561_MONOMER.
- a long-linear glucan + alpha-D-glucose ⇌ a short glucan in the intracellular. MNXR22483_i (EC 2.4.1.25), encoded by MetaCyc_GI21_46_MONOMER.
- lichenan + H2O ⇌ a short glucan in the intracellular. MNXR19790_i (EC 3.2.1.73), encoded by MetaCyc_GI21_6591_MONOMER.
- H2O + a long-linear glucan ⇌ a short glucan in the intracellular. MNXR22480_i (EC 3.2.1.1), encoded by MetaCyc_GI21_243_MONOMER.
- H2O + alpha-D-glucose ⇌ alpha-maltohexaose + alpha-D-glucose in the intracellular. MNXR61734_i (EC 3.2.1.1, 3.2.1.98), encoded by MetaCyc_GI21_243_MONOMER.
- H2O + alpha-D-glucose ⇌ alpha-maltopentaose + alpha-D-glucose in the intracellular. MNXR61869_i (EC 3.2.1.1), encoded by MetaCyc_GI21_243_MONOMER.
- phosphate + α-kojibiose ⇌ beta-D-glucose 1-phosphate(2-) + alpha-D-glucose in the intracellular. MNXR36795_i (EC 2.4.1.230), encoded by MetaCyc_GI21_4734_MONOMER.
- beta-D-glucose 1-phosphate(2-) ⇌ alpha-D-glucose 1-phosphate(2-) in the intracellular. MNXR37313_i, no gene assigned.
- limit dextrin + alpha-D-glucose 1-phosphate(2-) ⇌ glycogen + phosphate in the intracellular. MNXR61973_i (EC 2.4.1.1), encoded by MetaCyc_GI21_1182_MONOMER or MetaCyc_GI21_3559_MONOMER.
- alpha-maltotetraose + alpha-D-glucose 1-phosphate(2-) ⇌ glycogen + phosphate in the intracellular. MNXR37145_i (EC 2.4.1.1), encoded by MetaCyc_GI21_1182_MONOMER or MetaCyc_GI21_3559_MONOMER.
- alpha-D-glucose ⇌ glycogen in the intracellular. MNXR61970_i (EC 2.4.1.18), encoded by MetaCyc_GI21_2305_MONOMER.
- glycogen ⇌ a glucosylated glycogenin in the intracellular. MNXR22897_i (EC 2.4.1.18), no gene assigned.
- a long-linear glucan + phosphate ⇌ a long-linear glucan + alpha-D-glucose 1-phosphate(2-) in the intracellular. MNXR37629_i (EC 2.4.1.1), encoded by MetaCyc_GI21_1182_MONOMER or MetaCyc_GI21_3559_MONOMER.
- a large-branched glucan + H2O ⇌ a long-linear glucan in the intracellular. MNXR22479_i (EC 3.2.1.41), encoded by MetaCyc_GI21_459_MONOMER.
- a linear malto-oligosaccharide + phosphate ⇌ a linear malto-oligosaccharide + alpha-D-glucose 1-phosphate(2-) in the intracellular. MNXR37560_i (EC 2.4.1.1), encoded by MetaCyc_GI21_1182_MONOMER or MetaCyc_GI21_3559_MONOMER.
- an exposed unphosphorylated, (α-1,6)-branched malto-oligosaccharide tail on amylopectin + H2O ⇌ a linear malto-oligosaccharide + amylopectin in the intracellular. MNXR37545_i (EC 3.2.1.68), encoded by MetaCyc_GI21_2218_MONOMER.
- alpha-D-glucose 1-phosphate(2-) ⇌ a debranched limit dextrin + phosphate in the intracellular. MNXR37839_i (EC 2.4.1.1), encoded by MetaCyc_GI21_1182_MONOMER or MetaCyc_GI21_3559_MONOMER.
- beta-D-glucose + a debranched limit dextrin ⇌ a limit dextrin with short branches + H2O in the intracellular. MNXR19762_i (EC 3.2.1.33), no gene assigned.
- limit dextrin ⇌ a limit dextrin with short branches in the intracellular. MNXR63669_i (EC 2.4.1.25), encoded by MetaCyc_GI21_46_MONOMER.
- H2O + limit dextrin ⇌ alpha-maltotetraose + a debranched limit dextrin in the intracellular. MNXR63884_i (EC 3.2.1.33), encoded by MetaCyc_GI21_2218_MONOMER.
- alpha-maltotriose + alpha-D-glucose 1-phosphate(2-) ⇌ alpha-maltotetraose + phosphate in the intracellular. MNXR39737_i (EC 2.4.1.1), encoded by MetaCyc_GI21_1182_MONOMER or MetaCyc_GI21_3559_MONOMER.
- cellodextrin + phosphate ⇌ a 1,4-β-D-glucan + alpha-D-glucose 1-phosphate(2-) in the intracellular. MNXR37051_i (EC 2.4.1.49), encoded by MetaCyc_GI21_3872_MONOMER.
- H2O + alpha-D-glucose 1-phosphate(2-) ⇌ D-glucopyranose + phosphate in the intracellular. D-Glucose-1-phosphate phosphohydrolase (EC 3.1.3.10), no gene assigned.
- alpha-maltotriose + glucan ⇌ D-glucopyranose + glucan in the intracellular. MNXR62592_i (EC 2.4.1.25), encoded by MetaCyc_GI21_46_MONOMER.
- alpha-D-glucose ⇌ starch in the intracellular. MNXR63373_i (EC 2.4.1.18), encoded by MetaCyc_GI21_2305_MONOMER.
- starch + H2O ⇌ a large-branched glucan in the intracellular. MNXR22478_i (EC 3.2.1.1), encoded by MetaCyc_GI21_243_MONOMER.
- cyclomaltodextrin ⇌ starch in the intracellular. MNXR62562_i (EC 2.4.1.19), encoded by MetaCyc_GI21_6262_MONOMER.
- cyclomaltodextrin ⇌ alpha-D-glucose in the intracellular. MNXR61550_i (EC 2.4.1.19), encoded by MetaCyc_GI21_6262_MONOMER.
- ADP + alpha-D-glucose ⇌ ADP-D-glucose + alpha-D-glucose in the intracellular. MNXR61972_i (EC 2.4.1.21), encoded by MetaCyc_GI21_2655_MONOMER or MetaCyc_GI21_4169_MONOMER.
- H2O + alpha-maltose ⇌ 2 alpha-D-glucose in the intracellular. MNXR14493_i (EC 3.2.1.107, 3.2.1.20, 3.2.1.22, 3.2.1.48, 3.2.1.84), encoded by MetaCyc_GI21_3788_MONOMER.
- H2O + alpha-D-glucose ⇌ alpha-D-glucose + alpha-D-glucose in the intracellular. MNXR62020_i (EC 3.2.1.20), encoded by MetaCyc_GI21_3788_MONOMER.
- H2O + pullulans ⇌ alpha-maltotriose in the intracellular. MNXR59098_i (EC 3.2.1.135, 3.2.1.41, 3.2.1.54), encoded by MetaCyc_GI21_459_MONOMER.
- H2O + linustatin ⇌ beta-D-glucose + linamarin in the intracellular. MNXR63103_i (EC 3.2.1.21), encoded by MetaCyc_GI21_3962_MONOMER or MetaCyc_GI21_4679_MONOMER or MetaCyc_GI21_6532_MONOMER.
- beta-D-glucose + a non glucosylated glucose acceptor ⇌ beta-D-glucoside + H2O in the intracellular. MNXR49061_i (EC 3.2.1.21), encoded by MetaCyc_GI21_3962_MONOMER or MetaCyc_GI21_4679_MONOMER or MetaCyc_GI21_6532_MONOMER.
- H2O + cis-beta-D-glucosyl-2-hydroxycinnamate ⇌ beta-D-glucose + cis-2-coumarate in the intracellular. MNXR23025_i (EC 3.2.1.21), encoded by MetaCyc_GI21_3962_MONOMER or MetaCyc_GI21_4679_MONOMER or MetaCyc_GI21_6532_MONOMER.
- H2O + alpha-lactose ⇌ beta-D-glucose + beta-D-galactose in the intracellular. MNXR61892_i (EC 3.2.1.108, 3.2.1.23), encoded by MetaCyc_GI21_1551_MONOMER or MetaCyc_GI21_4944_MONOMER.
- H2O + neolinustatin ⇌ beta-D-glucose + lotaustralin in the intracellular. MNXR63104_i (EC 3.2.1.21), encoded by MetaCyc_GI21_3962_MONOMER or MetaCyc_GI21_4679_MONOMER or MetaCyc_GI21_6532_MONOMER.
- H2O + 3'-ketolactose ⇌ beta-D-glucose + 3-keto-beta-D-galactose in the intracellular. 3-Ketolactose galactohydrolase (EC 3.2.1.23), encoded by MetaCyc_GI21_1551_MONOMER or MetaCyc_GI21_4944_MONOMER.
- beta-D-glucose + long chain polyphosphate ⇌ beta-D-glucose 6-phosphate(2-) + long chain polyphosphate in the intracellular. MNXR19557_i (EC 2.7.1.63), encoded by MetaCyc_GI21_2166_MONOMER.
- ATP + long chain polyphosphate ⇌ long chain polyphosphate + ADP in the intracellular. MNXR20651_i (EC 2.7.4.1), encoded by MetaCyc_GI21_5092_MONOMER or MetaCyc_GI21_6012_MONOMER.
- H2O + beta-D-glucosyl-(1<->1)-ceramide ⇌ N-acylsphingosine + beta-D-glucose in the intracellular. MNXR9813_i (EC 3.2.1.45, 3.2.1.62), encoded by MetaCyc_GI21_1126_MONOMER.
- H2O + XXLG xyloglucan oligosaccharide ⇌ beta-D-galactose + XXXG xyloglucan oligosaccharide in the intracellular. MNXR22116_i (EC 3.2.1.23), encoded by MetaCyc_GI21_1551_MONOMER or MetaCyc_GI21_4944_MONOMER.
- H2O + a beta-D-galactoside ⇌ beta-D-galactose + a non galactosylated galactose acceptor in the intracellular. MNXR61701_i (EC 3.2.1.23), encoded by MetaCyc_GI21_1551_MONOMER or MetaCyc_GI21_4944_MONOMER.
- 2 H2O + XLLG xyloglucan oligosaccharide ⇌ 2 beta-D-galactose + XXXG xyloglucan oligosaccharide in the intracellular. MNXR22118_i (EC 3.2.1.23), encoded by MetaCyc_GI21_1551_MONOMER or MetaCyc_GI21_4944_MONOMER.
- H2O + XLXG xyloglucan oligosaccharide ⇌ beta-D-galactose + XXXG xyloglucan oligosaccharide in the intracellular. MNXR22117_i (EC 3.2.1.23), encoded by MetaCyc_GI21_1551_MONOMER or MetaCyc_GI21_4944_MONOMER.
- ATP + L-aspartate(1-) + cyanophycin primer ⇌ ADP + phosphate + cyanophycin primer-L-aspartate in the intracellular. MNXR62985_i (EC 6.3.2.29), no gene assigned.
- ATP + L-argininium(1+) + cyanophycin primer-L-aspartate ⇌ ADP + cyanophycin macromolecule + phosphate in the intracellular. MNXR62986_i (EC 6.3.2.30), no gene assigned.
- ADP + cyanophycin macromolecule + phosphate ⇌ [cyanophycin]-L-aspartate + ATP + L-argininium(1+) in the intracellular. MNXR61844_i (EC 6.3.2.30), no gene assigned.
- ATP + L-aspartate(1-) + cyanophycin macromolecule ⇌ [cyanophycin]-L-aspartate + ADP + phosphate in the intracellular. MNXR61843_i (EC 6.3.2.29), no gene assigned.
- H2O + cyanophycin macromolecule ⇌ beta-L-aspartyl-L-arginine in the intracellular. MNXR61758_i (EC 3.4.15.6), encoded by MetaCyc_GI21_1412_MONOMER or MetaCyc_GI21_4697_MONOMER or MetaCyc_GI21_4694_MONOMER.
- H(+) + canavaninosuccinate + diphosphate(3-) + AMP ⇌ O-ureidohomoserine + ATP + L-aspartate(1-) in the intracellular. MNXR20784_i (EC 6.3.4.5), encoded by MetaCyc_GI21_4228_MONOMER.
- H2O + N(4)-(beta-N-acetyl-D-glucosaminyl)-L-asparagine zwitterion ⇌ H(+) + N-acetyl-beta-D-glucosaminylamine + L-aspartate(1-) in the intracellular. N4-(beta-N-Acetyl-D-glucosaminyl)-L-asparagine amidohydrolase (EC 3.5.1.26), encoded by MetaCyc_GI21_6053_MONOMER.
- H(+) + NADH(2-) + (5-hydroxyindol-3-yl)acetaldehyde ⇌ NAD(+) + 5-hydroxytryptophol in the intracellular. MNXR21032_i (EC 1.1.1.1), encoded by MetaCyc_GI21_4146_MONOMER.
- phytenal: C20H38O + NAD(+) + H2O ⇌ phytenate: C20H37O2 + NADH(2-) + 2 H(+) in the intracellular. RXN66-479, encoded by MetaCyc_GI21_4160_MONOMER.
- 2 H(+) + NADH(2-) + (2-trans-6-trans)-farnesoate ⇌ (2E,6E)-farnesal + H2O + NAD(+) in the intracellular. MNXR62414_i (EC 1.2.1.3), no gene assigned.
- H2O + NAD(+) + 3-dimethylsulfoniopropionaldehyde ⇌ 2 H(+) + NADH(2-) + S,S-dimethyl-beta-propiothetin in the intracellular. MNXR24001_i (EC 1.2.1.3), encoded by MetaCyc_GI21_4160_MONOMER.
- H2O + D-glyceraldehyde 3-phosphate + NAD(+) ⇌ 2 H(+) + NADH(2-) + 3-phospho-D-glycerate in the intracellular. MNXR22555_i (EC 1.2.1.3), encoded by MetaCyc_GI21_4160_MONOMER.
- DNA + NAD(+) + (deoxynucleotides)(m) ⇌ AMP + beta-nicotinamide D-ribonucleotide + (deoxynucleotides)(m) in the intracellular. MNXR61938_i (EC 6.5.1.2), encoded by MetaCyc_GI21_3984_MONOMER.
- diphosphate(3-) + AMP + deoxyribonucleotide ⇌ deoxyribonucleotide + ATP + (deoxynucleotides)(m) in the intracellular. MNXR61937_i (EC 6.5.1.1), encoded by MetaCyc_GI21_3984_MONOMER.
- phytenate: C20H37O2 + ATP + CoA ⇌ phytenoyl-CoA: C41H68N7O17P3S + AMP + diphosphate(3-) in the intracellular. RXN66-480, encoded by MetaCyc_GI21_470_MONOMER or MetaCyc_GI21_729_MONOMER or MetaCyc_GI21_3076_MONOMER or MetaCyc_GI21_3364_MONOMER or MetaCyc_GI21_3366_MONOMER or MetaCyc_GI21_3682_MONOMER or MetaCyc_GI21_4503_MONOMER or MetaCyc_GI21_4678_MONOMER or MetaCyc_GI21_5385_MONOMER or MetaCyc_GI21_5450_MONOMER.
- diphosphate(3-) + AMP + acetoacetyl-CoA ⇌ CoA + acetoacetate + ATP in the intracellular. MNXR61848_i (EC 6.2.1.16), encoded by MetaCyc_GI21_4198_MONOMER.
- 2'-deoxyribonucleoside triphosphate + DNA ⇌ diphosphate(3-) + DNA in the intracellular. Deoxynucleoside triphosphate:DNA deoxynucleotidyltransferase (EC 2.7.7.31, 2.7.7.49, 2.7.7.7), encoded by MetaCyc_GI21_302_MONOMER or MetaCyc_GI21_3187_MONOMER or MetaCyc_GI21_3628_MONOMER or MetaCyc_GI21_5395_MONOMER or MetaCyc_GI21_6781_MONOMER or MetaCyc_GI21_6633_MONOMER or MetaCyc_GI21_768_MONOMER or MetaCyc_GI21_1473_MONOMER or MetaCyc_GI21_3407_MONOMER or MetaCyc_GI21_5830_MONOMER or MetaCyc_GI21_6172_MONOMER or MetaCyc_GI21_6632_MONOMER or MetaCyc_GI21_140_MONOMER or MetaCyc_GI21_1043_MONOMER or MetaCyc_GI21_1203_MONOMER or MetaCyc_GI21_2873_MONOMER or MetaCyc_GI21_4289_MONOMER or MetaCyc_GI21_4372_MONOMER or MetaCyc_GI21_5549_MONOMER or MetaCyc_GI21_6265_MONOMER or MetaCyc_GI21_6415_MONOMER or MetaCyc_GI21_3747_MONOMER or MetaCyc_GI21_6162_MONOMER.
- H2O + a RNA-DNA hybrid ⇌ DNA + a nucleoside monophosphate in the intracellular. MNXR61655_i (EC 3.1.26.4), encoded by MetaCyc_GI21_3110_MONOMER.
- RNase R degradation substrate RNA: + H2O ⇌ a nucleoside monophosphate + a diribonucleotide: in the intracellular. RXN0-7023, encoded by MetaCyc_GI21_1691_MONOMER.
- H2O + a dinucleotide (nucleic acid) ⇌ 2 H(+) + 2 a nucleoside monophosphate in the intracellular. MNXR62054_i (EC 3.6.1.9), encoded by MetaCyc_GI21_1257_MONOMER.
- H2O + single-stranded DNA ⇌ a single-stranded oligodeoxyribonucleotide + a nucleoside monophosphate in the intracellular. MNXR61637_i (EC 3.1.11.6), encoded by MetaCyc_GI21_5173_MONOMER or MetaCyc_GI21_5171_MONOMER.
- H2O + a nucleoside monophosphate ⇌ ribonucleoside + phosphate in the intracellular. 5'-ribonucleotide phosphohydrolase (EC 3.1.3.31, 3.1.3.5), encoded by MetaCyc_GI21_1616_MONOMER or MetaCyc_GI21_3530_MONOMER or MetaCyc_GI21_6182_MONOMER.
- DNA ⇌ DNA + a nucleoside monophosphate in the intracellular. MNXR36846_i (EC 3.1.11.2), encoded by MetaCyc_GI21_4219_MONOMER.
- a tRNA precursor with a 5' extension and a short 3' extension ⇌ a tRNA precursor with a 5' extension + a nucleoside monophosphate in the intracellular. MNXR38001_i (EC 3.1.13.5), no gene assigned.
- ribonucleoside diphosphate + a tRNA precursor with a 5' extension ⇌ a tRNA precursor with a 5' extension and a short 3' extension + phosphate in the intracellular. MNXR37999_i (EC 2.7.7.56), no gene assigned.
- a polycistronic tRNA precursor ⇌ a tRNA precursor with a 5' extension and a short 3' extension + a polycistronic tRNA precursor in the intracellular. MNXR24313_i (EC 3.1.26.12), no gene assigned.
- a tRNA precursor with a 5' extension and a long 3' trailer ⇌ a tRNA precursor with a 5' extension and a short 3' extension + a nucleoside monophosphate in the intracellular. MNXR37998_i (EC 3.1.13.1), encoded by MetaCyc_GI21_5595_MONOMER.
- a tRNA precursor with a 5' extension and a short 3' extension ⇌ a single-stranded RNA + a tRNA precursor with a short 3' extension in the intracellular. MNXR19665_i (EC 3.1.26.5), encoded by MetaCyc_GI21_2787_MONOMER.